AGORA2 Enterococcus faecium 7330614 1: Peptide metabolism
Organism: Enterococcus faecium 7330614 1
18 reactions and 3 genes.

- L-alanyl-L-aspartate + H2O <-> L-alanine + L-aspartate in the cytosol. Hydrolysis of L-alanyl-L-aspartate (EC 3.4.11.23), encoded by SEG_RS06410 or SEG_RS06170 or SEG_RS12825. MetaNetX MNXR63966.
- L-alanyl-L-glutamine + H2O <-> L-alanine + L-glutamine in the cytosol. Hydrolysis of L-alanyl-L-glutamine (EC 3.4.11.23), encoded by SEG_RS06410 or SEG_RS06170 or SEG_RS12825. MetaNetX MNXR63967.
- L-alanyl-L-glutamate + H2O <-> L-alanine + L-glutamate in the cytosol. Hydrolysis of L-alanyl-L-glutamate (EC 3.4.11.23), encoded by SEG_RS06410 or SEG_RS06170 or SEG_RS12825. MetaNetX MNXR46338.
- L-alanylglycine + H2O <-> L-alanine + Glycine in the cytosol. Hydrolysis of L-alanylglycine (EC 3.4.11.23), encoded by SEG_RS06410 or SEG_RS06170 or SEG_RS12825. MetaNetX MNXR63968.
- L-alanyl-L-histidine + H2O <-> L-alanine + L-histidine in the cytosol. Hydrolysis of L-alanyl-L-histidine (EC 3.4.11.23), encoded by SEG_RS06410 or SEG_RS06170 or SEG_RS12825. MetaNetX MNXR63969.
- L-alanyl-L-leucine + H2O <-> L-alanine + L-leucine in the cytosol. Hydrolysis of L-alanyl-L-leucine (EC 3.4.11.23), encoded by SEG_RS06410 or SEG_RS06170 or SEG_RS12825. MetaNetX MNXR14387.
- L-alanyl-L-threonine + H2O <-> L-alanine + L-threonine in the cytosol. Hydrolysis of L-alanyl-L-threonine (EC 3.4.11.23), encoded by SEG_RS06410 or SEG_RS06170 or SEG_RS12825. MetaNetX MNXR80879.
- H2O + L-methionyl-L-alanine <-> L-alanine + L-methionine in the cytosol. Hydrolysis of L-methionyl-L-alanine (EC 3.4.11.23), encoded by SEG_RS06410 or SEG_RS06170 or SEG_RS12825. MetaNetX MNXR80876.
- Glycyl-L-methionine + H2O <-> Glycine + L-methionine in the cytosol. Hydrolysis of Glycyl-L-methionine (EC 3.4.11.23), encoded by SEG_RS06410 or SEG_RS06170 or SEG_RS12825. MetaNetX MNXR63965.
- Glycyl-L-asparagine + H2O <-> L-asparagine + Glycine in the cytosol. Hydrolysis of Glycyl-L-asparagine (EC 3.4.11.23), encoded by SEG_RS06410 or SEG_RS06170 or SEG_RS12825. MetaNetX MNXR63971.
- Glycyl-L-aspartate + H2O <-> L-aspartate + Glycine in the cytosol. Hydrolysis of Glycyl-L-aspartate (EC 3.4.11.23), encoded by SEG_RS06410 or SEG_RS06170 or SEG_RS12825. MetaNetX MNXR63975.
- Glycyl-L-glutamine + H2O <-> L-glutamine + Glycine in the cytosol. Hydrolysis of Glycyl-L-glutamine (EC 3.4.11.23), encoded by SEG_RS06410 or SEG_RS06170 or SEG_RS12825. MetaNetX MNXR63972.
- Glycyl-L-glutamate + H2O <-> L-glutamate + Glycine in the cytosol. Hydrolysis of Glycyl-L-glutamate (EC 3.4.11.23), encoded by SEG_RS06410 or SEG_RS06170 or SEG_RS12825. MetaNetX MNXR63973.
- Glycylleucine + H2O <-> Glycine + L-leucine in the cytosol. Hydrolysis of Glycylleucine (EC 3.4.11.2), encoded by SEG_RS06410 or SEG_RS06170 or SEG_RS12825. MetaNetX MNXR100349.
- Glycylphenylalanine + H2O <-> Glycine + L-phenylalanine in the cytosol. Hydrolysis of Glycylphenylalanine (EC 3.4.11.2), encoded by SEG_RS06410 or SEG_RS06170 or SEG_RS12825. MetaNetX MNXR100357.
- Glycylproline + H2O <-> Glycine + L-proline in the cytosol. Hydrolysis of Prolylglycine (EC 3.4.13.18), encoded by SEG_RS06410 or SEG_RS06170 or SEG_RS12825. MetaNetX MNXR100360.
- Glycyl-L-tyrosine + H2O <-> Glycine + L-tyrosine in the cytosol. Hydrolysis of Glycyl-L-tyrosine (EC 3.4.11.23), encoded by SEG_RS06410 or SEG_RS06170 or SEG_RS12825. MetaNetX MNXR29607.
- Gly-Cys + H2O -> L-cysteine + Glycine in the cytosol. Gly-Cys aminopeptidase, encoded by SEG_RS06410 or SEG_RS06170 or SEG_RS12825. MetaNetX MNXR29604.